# Ether lipid metabolism - Streptomyces sp. CFMR 7
KEGG pathway scz00565
Organism: Streptomyces sp. CFMR 7 (Prokaryotes > Bacteria > Actinomycetota > Streptomyces)
Projected from a reference pathway through KEGG orthologs, so not all of it need apply to this organism.
Class: Metabolism > Lipid metabolism

## Reactions
* O-1-Alk-1-enyl-2-acyl-sn-glycero-3-phosphoethanolamine => 1-Alkenyl-2-acylglycerol. O-1-Alk-1-enyl-2-acyl-sn-glycero-3-phosphoethanolamine + H2O <=> 1-Alkenyl-2-acylglycerol + Ethanolamine phosphate (R07381, EC 3.1.4.3). Catalysed by phospholipase C: ABE83_03320, ABE83_09875.
* Acylglycerone phosphate => O-Alkylglycerone phosphate. Acylglycerone phosphate + Long-chain alcohol <=> O-Alkylglycerone phosphate + Long-chain acid anion (R04311, EC 2.5.1.26). Catalysed by alkyldihydroxyacetonephosphate synthase: ABE83_34310.
